A KEGG organism pathway
Organism: Xanthomonas citri pv. citri MN10 (Prokaryotes > Bacteria > other Gammaproteobacteria > Xanthomonas)
Projected from a reference pathway through KEGG orthologs, so not all of it need apply to this organism.

[Reaction sequence 1]
Step 1: L-Glutamate => L-Glutamyl 5-phosphate. ATP + L-Glutamate <=> ADP + L-Glutamyl 5-phosphate (R00239, EC 2.7.2.11). Catalysed by glutamate 5-kinase: J162_02505.
Step 2: L-Glutamyl 5-phosphate => L-Glutamate 5-semialdehyde. L-Glutamate 5-semialdehyde + Orthophosphate + NADP+ <=> L-Glutamyl 5-phosphate + NADPH + H+ (R03313, EC 1.2.1.41). Catalysed by glutamate-5-semialdehyde dehydrogenase: J162_02504.
Step 3: L-Glutamate 5-semialdehyde <=> (S)-1-Pyrroline-5-carboxylate. L-Glutamate 5-semialdehyde <=> (S)-1-Pyrroline-5-carboxylate + H2O (R03314). Non-enzymatic.
Step 4: (S)-1-Pyrroline-5-carboxylate <=> L-Proline. L-Proline + NADP+ <=> (S)-1-Pyrroline-5-carboxylate + NADPH + H+ (R01251, EC 1.5.1.2). Catalysed by pyrroline-5-carboxylate reductase: J162_03090.

[Reaction sequence 2]
Step 1: L-Proline => (S)-1-Pyrroline-5-carboxylate. L-Proline + Quinone <=> (S)-1-Pyrroline-5-carboxylate + Hydroquinone (R01253, EC 1.5.5.2). Catalysed by RHH-type transcriptional regulator, proline utilization regulon repressor / proline dehydrogenase / delta 1-pyrroline-5-carboxylate dehydrogenase: J162_04045.
Step 2: (S)-1-Pyrroline-5-carboxylate <=> L-Glutamate 5-semialdehyde. L-Glutamate 5-semialdehyde <=> (S)-1-Pyrroline-5-carboxylate + H2O (R03314). Non-enzymatic.
Step 3: L-Glutamate 5-semialdehyde => L-Glutamate. L-Glutamate 5-semialdehyde + NADP+ + H2O <=> L-Glutamate + NADPH + H+ (R13148, EC 1.2.1.88). Catalysed by RHH-type transcriptional regulator, proline utilization regulon repressor / proline dehydrogenase / delta 1-pyrroline-5-carboxylate dehydrogenase: J162_04045.

[Reaction sequence 3 (genes listed for only part of it)]
Step 1: L-Arginine => Agmatine. L-Arginine <=> Agmatine + CO2 (R00566, EC 4.1.1.19). Catalysed by arginine decarboxylase: J162_04079.
Step 2: Agmatine => Putrescine. Reaction R01157. No gene is listed for this step.
Step 3: New starting compound: S-Adenosyl-L-methionine => S-Adenosylmethioninamine. S-Adenosyl-L-methionine + H+ <=> S-Adenosylmethioninamine + CO2 (R00178, EC 4.1.1.50). Catalysed by S-adenosylmethionine decarboxylase: J162_00603.
Step 4: S-Adenosylmethioninamine + Putrescine => Spermidine. S-Adenosylmethioninamine + Putrescine <=> 5'-Methylthioadenosine + Spermidine (R01920, EC 2.5.1.16). Catalysed by spermidine synthase: J162_04080.

[Reaction sequence 4 (genes listed for only part of it)]
Step 1: Putrescine => N-Acetylputrescine. Reaction R01156. No gene is listed for this step.
Step 2: N-Acetylputrescine => N4-Acetylaminobutanal. N-Acetylputrescine + H2O + Oxygen <=> N4-Acetylaminobutanal + Ammonia + Hydrogen peroxide (R04025, EC 1.4.3.4). Catalysed by monoamine oxidase: J162_03590.
Step 3: N4-Acetylaminobutanal => 4-Acetamidobutanoate. N4-Acetylaminobutanal + NAD+ + H2O <=> 4-Acetamidobutanoate + NADH + H+ (R05050, EC 1.2.1.3). Catalysed by aldehyde dehydrogenase (NAD+): J162_04375, J162_01005.
Step 4: 4-Acetamidobutanoate => 4-Aminobutanoate. Reaction R01987. No gene is listed for this step.

[Further reactions]
- gamma-L-Glutamylputrescine => gamma-Glutamyl-gamma-aminobutyraldehyde. gamma-L-Glutamylputrescine + H2O + Oxygen <=> gamma-Glutamyl-gamma-aminobutyraldehyde + Ammonia + Hydrogen peroxide (R07415, EC 1.4.3.-). Catalysed by gamma-glutamylputrescine oxidase: J162_02646.
- (S)-1-Pyrroline-5-carboxylate <=> L-Proline. L-Proline + NAD+ <=> (S)-1-Pyrroline-5-carboxylate + NADH + H+ (R01248, EC 1.5.1.2). Catalysed by pyrroline-5-carboxylate reductase: J162_03090.
- L-Arginine => L-Ornithine. L-Arginine + H2O <=> L-Ornithine + Urea (R00551, EC 3.5.3.1). Catalysed by arginase: J162_04142.
- 4-Guanidinobutanamide => 4-Guanidinobutanoate. 4-Guanidinobutanamide + H2O <=> 4-Guanidinobutanoate + Ammonia (R03180, EC 3.5.1.4). Catalysed by amidase: J162_01125.
- N-Carbamoylputrescine => Putrescine. N-Carbamoylputrescine + H2O <=> Putrescine + CO2 + Ammonia (R01152, EC 3.5.1.53). Catalysed by N-carbamoylputrescine amidase: J162_02465.
- 4-Aminobutyraldehyde => 4-Aminobutanoate. 4-Aminobutyraldehyde + NADP+ + H2O <=> 4-Aminobutanoate + NADPH + H+ (R01986, EC 1.2.1.3). Catalysed by aldehyde dehydrogenase (NAD+): J162_04375, J162_01005.
- 4-Aminobutyraldehyde => 4-Aminobutanoate. 4-Aminobutyraldehyde + NAD+ + H2O <=> 4-Aminobutanoate + NADH + H+ (R02549, EC 1.2.1.3). Catalysed by aldehyde dehydrogenase (NAD+): J162_04375, J162_01005.
- Putrescine => 4-Aminobutyraldehyde. Putrescine + Pyruvate <=> 4-Aminobutyraldehyde + L-Alanine (R08714, EC 2.6.1.113). Catalysed by putrescine---pyruvate transaminase: J162_02642.
- Creatinine => N-Methylhydantoin. Creatinine + H2O <=> N-Methylhydantoin + Ammonia (R02922, EC 3.5.4.21). Catalysed by cytosine/creatinine deaminase: J162_00756.
- L-Glutamate 5-semialdehyde => L-Glutamate. L-Glutamate 5-semialdehyde + NAD+ + H2O <=> L-Glutamate + NADH + H+ (R00245, EC 1.2.1.88). Catalysed by RHH-type transcriptional regulator, proline utilization regulon repressor / proline dehydrogenase / delta 1-pyrroline-5-carboxylate dehydrogenase: J162_04045.
- (S)-1-Pyrroline-5-carboxylate => L-Glutamate. (S)-1-Pyrroline-5-carboxylate + NAD+ + 2 H2O <=> L-Glutamate + NADH + H+ (R00707, EC 1.2.1.88). Catalysed by RHH-type transcriptional regulator, proline utilization regulon repressor / proline dehydrogenase / delta 1-pyrroline-5-carboxylate dehydrogenase: J162_04045.
- L-Proline => Hydroxyproline. L-Proline + 2-Oxoglutarate + Oxygen <=> Hydroxyproline + Succinate + CO2 (R01252, EC 1.14.11.2). Catalysed by prolyl 4-hydroxylase: J162_00808, J162_01492.
- L-1-Pyrroline-3-hydroxy-5-carboxylate => Hydroxyproline. Hydroxyproline + NAD+ <=> L-1-Pyrroline-3-hydroxy-5-carboxylate + NADH + H+ (R03291, EC 1.5.1.2). Catalysed by pyrroline-5-carboxylate reductase: J162_03090.
- L-1-Pyrroline-3-hydroxy-5-carboxylate => Hydroxyproline. Hydroxyproline + NADP+ <=> L-1-Pyrroline-3-hydroxy-5-carboxylate + NADPH + H+ (R03293, EC 1.5.1.2). Catalysed by pyrroline-5-carboxylate reductase: J162_03090.
- L-4-Hydroxyglutamate semialdehyde => L-erythro-4-Hydroxyglutamate. L-erythro-4-Hydroxyglutamate + NADH + H+ <=> L-4-Hydroxyglutamate semialdehyde + NAD+ + H2O (R05051, EC 1.2.1.88). Catalysed by RHH-type transcriptional regulator, proline utilization regulon repressor / proline dehydrogenase / delta 1-pyrroline-5-carboxylate dehydrogenase: J162_04045.
- L-1-Pyrroline-3-hydroxy-5-carboxylate => L-erythro-4-Hydroxyglutamate. L-1-Pyrroline-3-hydroxy-5-carboxylate + NAD+ + 2 H2O <=> L-erythro-4-Hydroxyglutamate + NADH + H+ (R04444, EC 1.2.1.88). Catalysed by RHH-type transcriptional regulator, proline utilization regulon repressor / proline dehydrogenase / delta 1-pyrroline-5-carboxylate dehydrogenase: J162_04045.
- L-1-Pyrroline-3-hydroxy-5-carboxylate => L-erythro-4-Hydroxyglutamate. L-1-Pyrroline-3-hydroxy-5-carboxylate + NADP+ + 2 H2O <=> L-erythro-4-Hydroxyglutamate + NADPH + H+ (R04445, EC 1.2.1.88). Catalysed by RHH-type transcriptional regulator, proline utilization regulon repressor / proline dehydrogenase / delta 1-pyrroline-5-carboxylate dehydrogenase: J162_04045.
- L-Proline <=> D-Proline (R01255, EC 5.1.1.4). Catalysed by proline racemase: J162_02385.
- Peptide => L-Proline. Peptide + H2O <=> L-Proline + Peptide (R00135, EC 3.4.11.5). Catalysed by proline iminopeptidase: J162_01031.

This pathway is Arginine and proline metabolism - Xanthomonas citri pv. citri MN10.
KEGG pathway xcw00330
Class: Metabolism > Amino acid metabolism

[Modules complete in this genome]
- Proline biosynthesis, glutamate => proline (M00015)
- Proline degradation, proline => glutamate (M00970)
